One subsystem of 1310.8 (emmamglass/Bacterial_Pathogens_GENRE_Database), a genome-scale metabolic model of Streptococcus sobrinus: 11 reactions and 17 genes.
The model file names no subsystems; reactions are grouped by the subsystem or pathway that their identifiers have in BiGG, VMH, KEGG or MetaCyc, so a group may be only a fragment of its pathway.
Gene identifiers with a prefix, such as eac:EAL2_c09840, appear to be sequence matches in KEGG and can belong to other species.

1. 2-Aminoadipic Aminotransferase, EC 2.6.1.39
   2-Oxoglutarate + L-2-Aminoadipate ⇌ 2-Oxoadipate + L-Glutamate  (cytosol)
   Genes: eac:EAL2_c09840 or emo:DM558_07875 or psor:RSJ16_02955

2. Acetyl-L,L-diaminopimelate aminotransferase, EC 2.6.1.-
   2-Oxoglutarate + N-acetyl-LL-2,6-diaminopimelate ⇌ L-2-Acetamido-6-oxopimelate + L-Glutamate  (cytosol)
   Genes: ssob:DK181_00215

3. N-Succinyl-L-2,6-Diaminoheptanedioate:2-Oxoglutarate Amino-Transferase, EC 2.6.1.17
   2-Oxoglutarate + N-Succinyl-L-2,6-diaminopimelate ⇌ L-Glutamate + N-Succinyl-L-2-amino-6-oxopimelate  (cytosol)
   Genes: ssob:DK181_03350

4. Succinyl-Coa:2,3,4,5-Tetrahydropyridine-2,6-Dicarboxylate N-Succinyltransferase, EC 2.3.1.117
   H2O + Succinyl-CoA + tetrahydrodipicolinate ⇌ N-Succinyl-L-2-amino-6-oxopimelate + CoA  (cytosol)
   Genes: ssob:DK181_10060

5. UDP-N-acetylmuramoyl-L-alanyl-D-glutamyl-meso-2,6-diaminopimeloyl-D-alanyl-D-alanine synthetase, EC 6.3.2.10, 6.3.2.15
   Ala-Ala + UDP-N-acetylmuramoyl-L-alanyl-D-gamma-glutamyl-meso-2-6-diaminopimelate + ATP ⇌ UDP-N-acetylmuramoyl-L-alanyl-D-glutamyl-6-carboxy-L-lysyl-D-alanyl- D-alanine + ADP + Phosphate + H+  (cytosol)
   Genes: ssob:DK181_07215 or slac:SKTS_14590 or hmo:HM1_1592

6. N-Succinyl-LL-2,6-diaminoheptanedioate amidohydrolase, EC 3.5.1.18
   N-Succinyl-L-2,6-diaminopimelate + H2O ⇌ Succinate + LL-2,6-Diaminopimelate  (cytosol)
   Genes: ssob:DK181_02715 or ssob:DK181_05565 or stc:str1127

7. N6-Acetyl-LL-2,6-diaminoheptanedioate amidohydrolase, EC 3.5.1.47
   N-acetyl-LL-2,6-diaminopimelate + H2O ⇌ LL-2,6-Diaminopimelate + Acetate  (cytosol)
   Genes: ssob:DK181_10065

8. DAPE, EC 5.1.1.7
   LL-2,6-Diaminopimelate ⇌ meso-2,6-Diaminopimelate  (cytosol)

9. DAP-decarboxylase, EC 4.1.1.20
   meso-2,6-Diaminopimelate + H+ → CO2 + L-Lysine  (cytosol)
   Genes: odi:ODI_R2449 or caer:CSV91_01285 or ssob:DK181_02930

10. (S)-2,3,4,5-tetrahydropyridine-2,6-dicarboxylate:NAD(P)+ oxidoreductase, EC 1.3.1.26
   tetrahydrodipicolinate + NAD ⇌ Dihydrodipicolinate + NADH + H+  (cytosol)
   Genes: ssob:DK181_05010

11. (S)-2,3,4,5-tetrahydropyridine-2,6-dicarboxylate:NAD(P)+ oxidoreductase, EC 1.3.1.26
   NADP + tetrahydrodipicolinate ⇌ NADPH + H+ + Dihydrodipicolinate  (cytosol)
   Genes: ssob:DK181_05010

Genes: eac:EAL2_c09840, emo:DM558_07875, psor:RSJ16_02955, ssob:DK181_07215, slac:SKTS_14590, hmo:HM1_1592, ssob:DK181_02715, ssob:DK181_05565, stc:str1127, odi:ODI_R2449, caer:CSV91_01285, ssob:DK181_02930, ssob:DK181_05010, ssob:DK181_10065, ssob:DK181_00215, ssob:DK181_10060, ssob:DK181_03350

Subsystem: Lysine biosynthesis